A KEGG organism pathway
Organism: Streptomyces sp. MOE7 (Prokaryotes > Bacteria > Actinomycetota > Streptomyces)
Genes are placed on KEGG's reference pathway by orthology. The organism may not use every step.

Genes
  STRMOE7_11385: 3-deoxy-7-phosphoheptulonate synthase [K01626; EC 2.5.1.54]
  STRMOE7_11390: phenazine-specific anthranilate synthase component I [K13063; EC 2.6.1.86]
  STRMOE7_28615: DNA-binding response regulator [K07667]
  STRMOE7_01350: DNA-binding response regulator [K07667]
  STRMOE7_21895: glutamate decarboxylase [K01580; EC 4.1.1.15]
  STRMOE7_34860: amino acid permease [K20265]
  STRMOE7_17660: ABC transporter substrate-binding protein [K02055]
  STRMOE7_02135: ABC transporter substrate-binding protein [K02055]
  STRMOE7_10765: branched chain amino acid ABC transporter substrate-binding protein [K01999]
  STRMOE7_23515: hypothetical protein [K01999]
  STRMOE7_10770: branched-chain amino acid ABC transporter permease [K01997]
  STRMOE7_10780: ABC transporter ATP-binding protein [K01995]
  STRMOE7_26675: peptidase M4 family protein [K20273]
  STRMOE7_35385: flagellar biosynthesis protein FlgM [K20273]
  STRMOE7_03695: peptidase M4 family protein [K20273]
  STRMOE7_18125: long-chain fatty acid--CoA ligase [K01897; EC 6.2.1.3]
  STRMOE7_14860: long-chain fatty acid--CoA ligase [K01897; EC 6.2.1.3]
  STRMOE7_31395: long-chain fatty acid--CoA ligase [K01897; EC 6.2.1.3]
  STRMOE7_06625: acyl-CoA synthetase [K01897; EC 6.2.1.3]
  STRMOE7_11460: long-chain fatty acid--CoA ligase [K01897; EC 6.2.1.3]
  STRMOE7_09170: acyl-CoA synthetase [K01897; EC 6.2.1.3]
  STRMOE7_13625: long-chain fatty acid--CoA ligase [K01897; EC 6.2.1.3]
  STRMOE7_32205: long-chain fatty acid--CoA ligase [K01897; EC 6.2.1.3]
  STRMOE7_04055: hypothetical protein [K01897; EC 6.2.1.3]
  STRMOE7_21550: Crp/Fnr family transcriptional regulator [K10914]
  STRMOE7_32865: transcriptional regulator [K10914]
  STRMOE7_02825: SAM-dependent methyltransferase [K20331; EC 2.1.1.349]
  STRMOE7_07785: riboflavin biosynthesis protein RibD [K11752; EC 3.5.4.26, 1.1.1.193]
  STRMOE7_05575: deaminase [K11752; EC 3.5.4.26, 1.1.1.193]
  STRMOE7_25095: peptide ABC transporter substrate-binding protein [K15580]
  STRMOE7_25100: ABC transporter permease [K15581]
  STRMOE7_25105: peptide ABC transporter permease [K15582]
  STRMOE7_25110: ABC transporter ATP-binding protein [K15583]
  STRMOE7_25115: peptide ABC transporter ATP-binding protein [K10823]
  STRMOE7_08890: ABC transporter substrate-binding protein [K02035]
  STRMOE7_08895: peptide-binding protein [K02035]
  STRMOE7_26875: ABC transporter substrate-binding protein [K02035]
  STRMOE7_25085: ABC transporter substrate-binding protein [K02035]
  STRMOE7_25140: ABC transporter [K02035]
  STRMOE7_32115: peptide ABC transporter substrate-binding protein [K02035]
  STRMOE7_26880: ABC transporter permease [K02033]
  STRMOE7_25135: ABC transporter permease [K02033]
  STRMOE7_32120: diguanylate cyclase [K02033]
  STRMOE7_26870: peptide ABC transporter permease [K02034]
  STRMOE7_25145: ABC transporter permease [K02034]
  STRMOE7_32125: peptide ABC transporter permease [K02034]
  STRMOE7_26885: dipeptide/oligopeptide/nickel ABC transporter ATP-binding protein [K02031]
  STRMOE7_25130: peptide ABC transporter ATP-binding protein [K02031]
  STRMOE7_26890: dipeptide/oligopeptide/nickel ABC transporter ATP-binding protein [K02032]
  STRMOE7_19885: membrane protein insertase YidC [K03217]
  STRMOE7_04915: serine protease [K01318; EC 3.4.21.19]
  STRMOE7_17735: preprotein translocase subunit SecE [K03073]
  STRMOE7_10500: preprotein translocase subunit SecG [K03075]
  STRMOE7_17540: preprotein translocase subunit SecY [K03076]
  STRMOE7_08135: preprotein translocase subunit YajC [K03210]
  STRMOE7_15550: preprotein translocase subunit SecA [K03070; EC 7.4.2.8]
  STRMOE7_27440: signal recognition particle-docking protein FtsY [K03110]
  STRMOE7_27470: signal recognition particle protein [K03106; EC 3.6.5.4]
  STRMOE7_18220: phospholipase [K01114; EC 3.1.4.3]
  STRMOE7_30025: phospholipase C, phosphocholine-specific [K01114; EC 3.1.4.3]

The pathway described above: Quorum sensing - Streptomyces sp. MOE7
KEGG pathway stro02024
Class: Cellular Processes > Cellular community - prokaryotes
